# Cardiolipin Biosynthesis CL(22:5(4Z,7Z,10Z,13Z,16Z)/22:5(7Z,10Z,13Z,16Z,19Z)/22:6(4Z,7Z,10Z,13Z,16Z,19Z)/16:0) (SMP0095478, PW096499)

Organism: Rattus norvegicus
Category: Metabolic

## Reactions
1. NADH + Dihydroxyacetone phosphate + Hydrogen Ion => NAD + Glycerol 3-phosphate; catalyst: Glycerol-3-phosphate dehydrogenase [NAD(+)], cytoplasmic (Gpd1l)
2. Osbondoyl-CoA + Glycerol 3-phosphate => Coenzyme A + LPA(22:5(4Z,7Z,10Z,13Z,16Z)/0:0); catalyst: Glycerol-3-phosphate acyltransferase 2, mitochondrial (Gpat2)
3. Clupanodonoyl-CoA + LPA(22:5(4Z,7Z,10Z,13Z,16Z)/0:0) => Coenzyme A + PA(22:5(4Z,7Z,10Z,13Z,16Z)/22:5(7Z,10Z,13Z,16Z,19Z)); catalyst: 1-acylglycerol-3-phosphate O-acyltransferase 1
4. Transport: PA(22:5(4Z,7Z,10Z,13Z,16Z)/22:5(7Z,10Z,13Z,16Z,19Z)) [Mitochondrial Outer Membrane] => PA(22:5(4Z,7Z,10Z,13Z,16Z)/22:5(7Z,10Z,13Z,16Z,19Z)) [Mitochondrial Inner Membrane]
5. Cytidine triphosphate + PA(22:5(4Z,7Z,10Z,13Z,16Z)/22:5(7Z,10Z,13Z,16Z,19Z)) => Pyrophosphate + CDP-DG(22:5(4Z,7Z,10Z,13Z,16Z)/22:5(7Z,10Z,13Z,16Z,19Z)); catalyst: Phosphatidate cytidylyltransferase (Cds2); EC 2.7.7.41
6. CDP-DG(22:5(4Z,7Z,10Z,13Z,16Z)/22:5(7Z,10Z,13Z,16Z,19Z)) + Glycerol 3-phosphate => Cytidine monophosphate + PGP(22:5(4Z,7Z,10Z,13Z,16Z)/22:5(7Z,10Z,13Z,16Z,19Z)); catalyst: CDP-diacylglycerol--glycerol-3-phosphate 3-phosphatidyltransferase (Pgs1); EC 2.7.8.5
7. Water + PGP(22:5(4Z,7Z,10Z,13Z,16Z)/22:5(7Z,10Z,13Z,16Z,19Z)) => Phosphate + PG(22:5(4Z,7Z,10Z,13Z,16Z)/22:5(7Z,10Z,13Z,16Z,19Z)); catalyst: Phosphatidylglycerophosphatase and protein-tyrosine phosphatase 1 (Ptpmt1)
8. CDP-DG(22:6(4Z,7Z,10Z,13Z,16Z,19Z)/16:0) + PG(22:5(4Z,7Z,10Z,13Z,16Z)/22:5(7Z,10Z,13Z,16Z,19Z)) => Cytidine monophosphate + CL(22:5(4Z,7Z,10Z,13Z,16Z)/22:5(7Z,10Z,13Z,16Z,19Z)/22:6(4Z,7Z,10Z,13Z,16Z,19Z)/16:0); catalyst: Cardiolipin synthase (CMP-forming) (Crls1)

## Linked pathways
Glycolysis via Dihydroxyacetone phosphate

## Proteins
Phosphatidate cytidylyltransferase (Cds2, G3V8W2); Phosphatidylglycerophosphatase and protein-tyrosine phosphatase 1 (Ptpmt1, G3V7B6); CDP-diacylglycerol--glycerol-3-phosphate 3-phosphatidyltransferase (Pgs1, D4A5W8); Cardiolipin synthase (CMP-forming) (Crls1, Q5U2V5); Glycerol-3-phosphate dehydrogenase [NAD(+)] (Gpd1l, D3ZAP9); Glycerol-3-phosphate acyltransferase 2, mitochondrial (Gpat2, D3ZI76); 1-acylglycerol-3-phosphate O-acyltransferase 1

## Metabolites
CDP-DG(22:5(4Z,7Z,10Z,13Z,16Z)/22:5(7Z,10Z,13Z,16Z,19Z)); CDP-DG(22:6(4Z,7Z,10Z,13Z,16Z,19Z)/16:0); CL(22:5(4Z,7Z,10Z,13Z,16Z)/22:5(7Z,10Z,13Z,16Z,19Z)/22:6(4Z,7Z,10Z,13Z,16Z,19Z)/16:0); Clupanodonoyl-CoA; Coenzyme A; Cytidine monophosphate; Cytidine triphosphate; Dihydroxyacetone phosphate; Glycerol 3-phosphate; Hydrogen Ion; LPA(22:5(4Z,7Z,10Z,13Z,16Z)/0:0); NAD; NADH; Osbondoyl-CoA; PA(22:5(4Z,7Z,10Z,13Z,16Z)/22:5(7Z,10Z,13Z,16Z,19Z)); PG(22:5(4Z,7Z,10Z,13Z,16Z)/22:5(7Z,10Z,13Z,16Z,19Z)); PGP(22:5(4Z,7Z,10Z,13Z,16Z)/22:5(7Z,10Z,13Z,16Z,19Z)); Phosphate; Pyrophosphate; Water

## Description
Cardiolipin (CL) is an important component of the inner mitochondrial membrane where it constitutes about 20% of the total lipid composition. It is essential for the optimal function of numerous enzymes that are involved in mitochondrial energy metabolism (Wikipedia). Cardiolipin biosynthesis occurs mainly in the mitochondria, but there also exists an alternative synthesis route for CDP-diacylglycerol that takes place in the endoplasmic reticulum. This second route may supplement this pathway. All membrane-localized enzymes are coloured dark green in the image. First, dihydroxyacetone phosphate (or glycerone phosphate) from glycolysis is used by the cytosolic enzyme glycerol-3-phosphate dehydrogenase [NAD(+)] to synthesize sn-glycerol 3-phosphate. Second, the mitochondrial outer membrane enzyme glycerol-3-phosphate acyltransferase esterifies an acyl-group to the sn-1 position of sn-glycerol 3-phosphate to form 1-acyl-sn-glycerol 3-phosphate (lysophosphatidic acid or LPA). Third, the enzyme 1-acyl-sn-glycerol-3-phosphate acyltransferase converts LPA into phosphatidic acid (PA or 1,2-diacyl-sn-glycerol 3-phosphate) by esterifying an acyl-group to the sn-2 position of the glycerol backbone. PA is then transferred to the inner mitochondrial membrane to continue cardiolipin synthesis. Fourth, magnesium-dependent phosphatidate cytidylyltransferase catalyzes the conversion of PA into CDP-diacylglycerol. Fifth, CDP-diacylglycerol--glycerol-3-phosphate 3-phosphatidyltransferase synthesizes phosphatidylglycerophosphate (PGP). Sixth, phosphatidylglycerophosphatase and protein-tyrosine phosphatase dephosphorylates PGP to form phosphatidylglycerol (PG). Last, cardiolipin synthase catalyzes the synthesis of cardiolipin by transferring a phosphatidyl group from a second CDP-diacylglycerol to PG. It requires a divalent metal cation cofactor.